blankName (saracardoso/Metabolic_Models): Fatty acid elongation (odd-chain)
Organism: Homo sapiens
12 reactions and 15 genes.

- H+ + heptadecanoyl-CoA + malonyl-CoA → 3-oxononadecanoyl-CoA + CO2 + CoA in the cytosol. MAR02259 (EC 2.3.1.199), encoded by ELOVL5 or ELOVL1 or ELOVL4 or ELOVL3 or ELOVL7 or ELOVL6 or ELOVL2. PMID 10479480.
- 3-oxononadecanoyl-CoA + H+ + NADPH → 3-hydroxynonadecanoyl-CoA + NADP+ in the cytosol. MAR02260 (EC 1.1.1.330), encoded by HSD17B12. PMID 10479480.
- 3-hydroxynonadecanoyl-CoA → (2E)-nonadecenoyl-CoA + H2O in the cytosol. MAR02261 (EC 4.2.1.134), encoded by HACD3 or HIGD2A or HACD1 or HACD4 or HACD2. PMID 10479480.
- (2E)-nonadecenoyl-CoA + H+ + NADPH → NADP+ + nonadecanoyl-CoA in the cytosol. MAR02262 (EC 1.3.1.93), encoded by TECR or TECRL. PMID 10479480.
- H+ + malonyl-CoA + nonadecanoyl-CoA → 3-oxoheneicosanoyl-CoA + CO2 + CoA in the cytosol. MAR02263 (EC 2.3.1.199), encoded by ELOVL5 or ELOVL1 or ELOVL4 or ELOVL3 or ELOVL7 or ELOVL6 or ELOVL2. PMID 10479480.
- 3-oxoheneicosanoyl-CoA + H+ + NADPH → 3-hydroxyheneicosanoyl-CoA + NADP+ in the cytosol. MAR02264 (EC 1.1.1.330), encoded by HSD17B12. PMID 10479480.
- 3-hydroxyheneicosanoyl-CoA → (2E)-heneicosenoyl-CoA + H2O in the cytosol. MAR02265 (EC 4.2.1.134), encoded by HACD3 or HIGD2A or HACD1 or HACD4 or HACD2. PMID 10479480.
- (2E)-heneicosenoyl-CoA + H+ + NADPH → heneicosanoyl-CoA + NADP+ in the cytosol. MAR02266 (EC 1.3.1.93), encoded by TECR or TECRL. PMID 10479480.
- H+ + heneicosanoyl-CoA + malonyl-CoA → 3-oxotricosanoyl-CoA + CO2 + CoA in the cytosol. MAR02267 (EC 2.3.1.199), encoded by ELOVL5 or ELOVL1 or ELOVL4 or ELOVL3 or ELOVL7 or ELOVL6 or ELOVL2. PMID 10479480.
- 3-oxotricosanoyl-CoA + H+ + NADPH → 3-hydroxytricosanoyl-CoA + NADP+ in the cytosol. MAR02268 (EC 1.1.1.330), encoded by HSD17B12. PMID 10479480.
- 3-hydroxytricosanoyl-CoA → (2E)-tricosenoyl-CoA + H2O in the cytosol. MAR02269 (EC 4.2.1.134), encoded by HACD3 or HIGD2A or HACD1 or HACD4 or HACD2. PMID 10479480.
- (2E)-tricosenoyl-CoA + H+ + NADPH → NADP+ + tricosanoyl-CoA in the cytosol. MAR02270 (EC 1.3.1.93), encoded by TECR. PMID 10479480.